One subsystem of Pseudomonas_putida_KT2440_SEED_model (auz107/DS_Lab), a genome-scale metabolic model of Pseudomonas putida KT2440: 18 reactions and 21 genes.
The model file names no subsystems; reactions are grouped by the subsystem or pathway that their identifiers have in BiGG, VMH, KEGG or MetaCyc, so a group may be only a fragment of its pathway.

1. Quinate:pyrroloquinoline-quinone 5-oxidoreductase, EC 1.1.99.25
   Pyrroloquinoline-quinone + Quinate → 5-Dehydroquinate + PQQH2  (cytosol)
   Genes: peg.3536

2. 3-Dehydroquinate hydro-lyase, EC 4.2.1.10
   5-Dehydroquinate → H2O + 3-Dehydroshikimate  (cytosol)
   Genes: (peg.553) or (peg.2385) or (peg.2977)

3. 3-Dehydroshikimate hydro-lyase, EC 4.2.1.-
   3-Dehydroshikimate → H2O + Protocatechuate  (cytosol)
   Genes: peg.2529

4. Shikimate:NADP+ 5-oxidoreductase, EC 1.1.1.282
   NADP + Shikimate ⇌ NADPH + H+ + 3-Dehydroshikimate  (cytosol)
   Genes: (peg.74) or (peg.2976)

5. Phosphoenolpyruvate:D-erythrose-4-phosphate, EC 4.1.2.15
   H2O + Phosphoenolpyruvate + D-Erythrose4-phosphate → Phosphate + H+ + DAHP  (cytosol)
   Genes: (peg.2303) or (peg.3054)

6. 2-Dehydro-3-deoxy-D-arabino-heptonate 7-phosphate phosphate-lyase, EC 4.2.3.4
   DAHP → Phosphate + H+ + 5-Dehydroquinate  (cytosol)
   Genes: peg.5009

7. ATP:shikimate 3-phosphotransferase, EC 2.7.1.71
   ATP + Shikimate ⇌ ADP + 3-phosphoshikimate  (cytosol)
   Genes: peg.5010

8. Phosphoenolpyruvate:3-phosphoshikimate, EC 2.5.1.19
   Phosphoenolpyruvate + 3-phosphoshikimate ⇌ Phosphate + H+ + 5-O--1-Carboxyvinyl-3-phosphoshikimate  (cytosol)
   Genes: peg.1756

9. 5-O-(1-Carboxyvinyl)-3-phosphoshikimate phosphate-lyase, EC 4.2.3.5
   5-O--1-Carboxyvinyl-3-phosphoshikimate → Phosphate + H+ + Chorismate  (cytosol)
   Genes: peg.1815

10. Chorismate pyruvate-lyase (amino-accepting), EC 4.1.3.27
   L-Glutamine + Chorismate → Pyruvate + L-Glutamate + H+ + Anthranilate  (cytosol)
   Genes: peg.413 and peg.416

11. N-(5-Phospho-D-ribosyl)anthranilate:pyrophosphate, EC 2.4.2.18
   Anthranilate + PRPP → PPi + N-5-phosphoribosyl-anthranilate  (cytosol)
   Genes: peg.417

12. N-(5-Phospho-beta-D-ribosyl)anthranilate ketol-isomerase, EC 5.3.1.24
   N-5-phosphoribosyl-anthranilate ⇌ 1-(2-carboxyphenylamino)-1-deoxyribulose 5-phosphate  (cytosol)
   Genes: peg.1975

13. 1-(2-Carboxyphenylamino)-1-deoxy-D-ribulose-5-phosphate, EC 4.1.1.48
   H+ + 1-(2-carboxyphenylamino)-1-deoxyribulose 5-phosphate → H2O + CO2 + Indoleglycerol phosphate  (cytosol)
   Genes: peg.418

14. (1S,2R)-1-C-(indol-3-yl)glycerol 3-phosphate, EC 4.2.1.20
   Indoleglycerol phosphate ⇌ Glyceraldehyde3-phosphate + indol  (cytosol)
   Genes: peg.82

15. L-Serine hydro-lyase (adding indoleglycerol-phosphate), EC 4.2.1.122, 4.2.1.20
   L-Serine + indol ⇌ H2O + L-Tryptophan  (cytosol)
   Genes: peg.83

16. Chorismate pyruvatemutase, EC 5.4.99.5
   Chorismate → Prephenate  (cytosol)
   Genes: peg.1755

17. Prephenate:NAD+ oxidoreductase(decarboxylating), EC 1.3.1.43
   NAD + Prephenate → NADH + CO2 + p-hydroxyphenylpyruvate  (cytosol)
   Genes: peg.1756

18. Prephenate hydro-lyase (decarboxylating), EC 4.2.1.91
   H+ + Prephenate → H2O + CO2 + Phenylpyruvate  (cytosol)
   Genes: peg.1755

Subsystem: Phenylalanine, tyrosine and tryptophan biosynthesis